Generated by homology with MetaCyc database (JunGeng/Microbiota-D3): chorismate biosynthesis from 3-dehydroquinate
Organism: Veillonella parvula DSM 2008
4 reactions and 4 genes.

1. 3-dehydroquinate dehydratase (3-DEHYDROQUINATE-DEHYDRATASE-RXN), EC 4.2.1.10
   3-dehydroquinate ⇌ 3-dehydroshikimate + H2O  (system)
   Genes: aroD [WP_008602292.1]

2. shikimate 5-dehydrogenase;shikimate dehydrogenase (SHIKIMATE-5-DEHYDROGENASE-RXN), EC 1.1.1.25
   3-dehydroshikimate + NADPH + H+ → NADP+ + shikimate  (system)
   Genes: CKV63_RS08320 [WP_012864849.1]

3. 5-enolpyruvoylshikimate-3-phosphate synthase;3-phosphoshikimate 1-carboxyvinyltransferase (2.5.1.19-RXN), EC 2.5.1.19
   phosphoenolpyruvate + shikimate 3-phosphate ⇌ 5-enolpyruvoyl-shikimate 3-phosphate + phosphate  (system)
   Genes: aroA [WP_012864846.1]

4. chorismate synthase (CHORISMATE-SYNTHASE-RXN), EC 4.2.3.5
   5-enolpyruvoyl-shikimate 3-phosphate → chorismate + phosphate  (system)
   Genes: aroC [WP_012864847.1]

Genes: aroC, aroD, aroA, CKV63_RS08320